Fatty Acid Metabolism in Saccharomyces cerevisiae S288C
Subsystem of Results_151015_negative_control_0.25_iMM904_NADcorrected_1127_FTHFLm_YPD_g_m_n_c (tlawrence3/Tasmanian-Devil), a genome-scale metabolic model of Saccharomyces cerevisiae S288C. It holds 4 reactions and 4 genes.
The model file names no subsystems; reactions are grouped by the subsystem or pathway that their identifiers have in BiGG, VMH, KEGG or MetaCyc, so a group may be only a fragment of its pathway.

1. Fatty acid synthase  n C80   lumped reaction, EC 2.3.1.85
   Acetyl_CoA + 3 Malonyl_CoA => 3 CO2 + 4 Coenzyme_A + octanoate n C80  (cytosol)
   Genes: ACB1 [YGR037C] and ACC1 [YNR016C] and (FAS1 [YKL182W] and FAS2 [YPL231W])

2. Fatty acid synthase  n C100, EC 2.3.1.85
   Malonyl_CoA + octanoate n C80 => CO2 + Coenzyme_A + Decanoate n C100  (cytosol)
   Genes: ACB1 [YGR037C] and ACC1 [YNR016C] and (FAS1 [YKL182W] and FAS2 [YPL231W])

3. Fatty acid synthase  n C120, EC 2.3.1.85
   Decanoate n C100 + Malonyl_CoA => CO2 + Coenzyme_A + Dodecanoate n C120  (cytosol)
   Genes: ACB1 [YGR037C] and ACC1 [YNR016C] and (FAS1 [YKL182W] and FAS2 [YPL231W])

4. Fatty acid synthase  n C140, EC 2.3.1.85
   Dodecanoate n C120 + Malonyl_CoA => CO2 + Coenzyme_A + tetradecanoate n C140  (cytosol)
   Genes: ACB1 [YGR037C] and ACC1 [YNR016C] and (FAS1 [YKL182W] and FAS2 [YPL231W])

Genes: ACB1, ACC1, FAS1, FAS2